Pathway: Pinene, camphor and geraniol degradation - Polynucleobacter sp. TUM22923
KEGG pathway polt00907
Organism: Polynucleobacter sp. TUM22923 (Prokaryotes > Bacteria > Betaproteobacteria > Polynucleobacter)
Derived from the reference map by orthology, which does not show that the pathway is active here.
Only part of this genome's gene assignments is listed here.
Class: Metabolism > Metabolism of terpenoids and polyketides

[Reactions]
- (2E)-5-Methylhexa-2,4-dienoyl-CoA => 3-Hydroxy-5-methylhex-4-enoyl-CoA. (2E)-5-Methylhexa-2,4-dienoyl-CoA + H2O <=> 3-Hydroxy-5-methylhex-4-enoyl-CoA (R08093, EC 4.2.1.17). Catalysed by enoyl-CoA hydratase: paaF (TUM22923_01480).
- cis-2-Methyl-5-isopropylhexa-2,5-dienoyl-CoA => 3-Hydroxy-2,6-dimethyl-5-methylene-heptanoyl-CoA. cis-2-Methyl-5-isopropylhexa-2,5-dienoyl-CoA + H2O <=> 3-Hydroxy-2,6-dimethyl-5-methylene-heptanoyl-CoA (R06411, EC 4.2.1.17). Catalysed by enoyl-CoA hydratase: paaF.
- trans-2-Methyl-5-isopropylhexa-2,5-dienoyl-CoA => 3-Hydroxy-2,6-dimethyl-5-methylene-heptanoyl-CoA. trans-2-Methyl-5-isopropylhexa-2,5-dienoyl-CoA + H2O <=> 3-Hydroxy-2,6-dimethyl-5-methylene-heptanoyl-CoA (R06412, EC 4.2.1.17). Catalysed by enoyl-CoA hydratase: paaF.
